A KEGG organism pathway
Organism: Sinorhizobium meliloti BL225C (Prokaryotes > Bacteria > Alphaproteobacteria > Sinorhizobium)
Genes are placed on KEGG's reference pathway by orthology. The organism may not use every step.

[Reaction sequence 1]
1. Oxaloacetate => Phosphoenolpyruvate. ATP + Oxaloacetate <=> ADP + Phosphoenolpyruvate + CO2 (R00341, EC 4.1.1.49). Catalysed by phosphoenolpyruvate carboxykinase (ATP): SinmeB_3151.
2. Phosphoenolpyruvate <=> 2-Phospho-D-glycerate. 2-Phospho-D-glycerate <=> Phosphoenolpyruvate + H2O (R00658, EC 4.2.1.11). Catalysed by enolase 1/2/3: SinmeB_1073.
3. 2-Phospho-D-glycerate <=> 3-Phospho-D-glycerate (R01518, EC 5.4.2.11). Catalysed by 2,3-bisphosphoglycerate-dependent phosphoglycerate mutase: SinmeB_3269.
4. 3-Phospho-D-glycerate <=> 3-Phospho-D-glyceroyl phosphate. ATP + 3-Phospho-D-glycerate <=> ADP + 3-Phospho-D-glyceroyl phosphate (R01512, EC 2.7.2.3). Catalysed by phosphoglycerate kinase: SinmeB_2597.
5. 3-Phospho-D-glyceroyl phosphate <=> D-Glyceraldehyde 3-phosphate. D-Glyceraldehyde 3-phosphate + Orthophosphate + NAD+ <=> 3-Phospho-D-glyceroyl phosphate + NADH + H+ (R01061, EC 1.2.1.12). Catalysed by glyceraldehyde 3-phosphate dehydrogenase (phosphorylating): SinmeB_2595.
6. D-Glyceraldehyde 3-phosphate <=> Glycerone phosphate (R01015, EC 5.3.1.1). Catalysed by triosephosphate isomerase (TIM): SinmeB_1068.
7. Glycerone phosphate + D-Glyceraldehyde 3-phosphate <=> D-Fructose 1,6-bisphosphate. D-Fructose 1,6-bisphosphate <=> Glycerone phosphate + D-Glyceraldehyde 3-phosphate (R01068, EC 4.1.2.13). Catalysed by fructose-bisphosphate aldolase, class I: SinmeB_2598; fructose-bisphosphate aldolase, class II: SinmeB_3805, SinmeB_4470.
8. D-Fructose 1,6-bisphosphate => D-Fructose 6-phosphate. D-Fructose 1,6-bisphosphate + H2O <=> D-Fructose 6-phosphate + Orthophosphate (R00762, EC 3.1.3.11). Catalysed by fructose-1,6-bisphosphatase I: SinmeB_4467.

[Reaction sequence 2]
1. Pyruvate + Thiamin diphosphate => 2-(alpha-Hydroxyethyl)thiamine diphosphate. Pyruvate + Thiamin diphosphate <=> 2-(alpha-Hydroxyethyl)thiamine diphosphate + CO2 (R00014, EC 1.2.4.1). Catalysed by pyruvate dehydrogenase E1 component subunit alpha: SinmeB_1075; pyruvate dehydrogenase E1 component subunit beta: SinmeB_1076.
2. 2-(alpha-Hydroxyethyl)thiamine diphosphate + Enzyme N6-(lipoyl)lysine <=> [Dihydrolipoyllysine-residue acetyltransferase] S-acetyldihydrolipoyllysine + Thiamin diphosphate (R03270, EC 1.2.4.1). Catalysed by pyruvate dehydrogenase E1 component subunit alpha: SinmeB_1075; pyruvate dehydrogenase E1 component subunit beta: SinmeB_1076.
3. [Dihydrolipoyllysine-residue acetyltransferase] S-acetyldihydrolipoyllysine <=> Acetyl-CoA + Enzyme N6-(dihydrolipoyl)lysine. Acetyl-CoA + Enzyme N6-(dihydrolipoyl)lysine <=> CoA + [Dihydrolipoyllysine-residue acetyltransferase] S-acetyldihydrolipoyllysine (R02569, EC 2.3.1.12). Catalysed by pyruvate dehydrogenase E2 component (dihydrolipoyllysine-residue acetyltransferase): SinmeB_1077.
Alternative to steps 1-3: Pyruvate => Acetyl-CoA. Pyruvate + CoA + NAD+ <=> Acetyl-CoA + CO2 + NADH + H+ (R00209, EC 1.2.1.104). Catalysed by pyruvate dehydrogenase E1 component subunit alpha: SinmeB_1075; pyruvate dehydrogenase E1 component subunit beta: SinmeB_1076; dihydrolipoyl dehydrogenase: SinmeB_2765, SinmeB_2875, SinmeB_1080; pyruvate dehydrogenase E2 component (dihydrolipoyllysine-residue acetyltransferase): SinmeB_1077.
4. Enzyme N6-(dihydrolipoyl)lysine <=> Enzyme N6-(lipoyl)lysine. Enzyme N6-(dihydrolipoyl)lysine + NAD+ <=> Enzyme N6-(lipoyl)lysine + NADH + H+ (R07618, EC 1.8.1.4). Catalysed by dihydrolipoyl dehydrogenase: SinmeB_2765, SinmeB_2875, SinmeB_1080.

[Reaction sequence 3 (genes listed for only part of it)]
1. alpha-D-Glucose => alpha-D-Glucose 6-phosphate. ATP + alpha-D-Glucose <=> ADP + alpha-D-Glucose 6-phosphate (R01786, EC 2.7.1.2). Catalysed by glucokinase: SinmeB_3266.
2. alpha-D-Glucose 6-phosphate <=> D-Fructose 6-phosphate (R13199, EC 5.3.1.9). Catalysed by glucose-6-phosphate isomerase: SinmeB_0118; glucose-6-phosphate isomerase, archaeal: SinmeB_3523, SinmeB_2384.
3. D-Fructose 6-phosphate => D-Fructose 1,6-bisphosphate. Reaction R00756 or R05805. No gene is listed for this step.
4. D-Fructose 1,6-bisphosphate <=> Glycerone phosphate + D-Glyceraldehyde 3-phosphate. Reaction R01068 (SinmeB_2598, SinmeB_3805, SinmeB_4470), as in step 7 of reaction sequence 1.
5. Glycerone phosphate <=> D-Glyceraldehyde 3-phosphate. Reaction R01015 (SinmeB_1068), as in step 6 of reaction sequence 1.
6. D-Glyceraldehyde 3-phosphate <=> 3-Phospho-D-glyceroyl phosphate. Reaction R01061 (SinmeB_2595), as in step 5 of reaction sequence 1.
7. 3-Phospho-D-glyceroyl phosphate <=> 3-Phospho-D-glycerate. Reaction R01512 (SinmeB_2597), as in step 4 of reaction sequence 1.
8. 3-Phospho-D-glycerate <=> 2-Phospho-D-glycerate. Reaction R01518 (SinmeB_3269), as in step 3 of reaction sequence 1.
9. 2-Phospho-D-glycerate <=> Phosphoenolpyruvate. Reaction R00658 (SinmeB_1073), as in step 2 of reaction sequence 1.
10. Phosphoenolpyruvate => Pyruvate. ATP + Pyruvate <=> ADP + Phosphoenolpyruvate (R00200, EC 2.7.1.40). Catalysed by pyruvate kinase: SinmeB_2620.

[Further reactions]
alpha-D-Glucose <=> beta-D-Glucose (R01602, EC 5.1.3.3). Catalysed by aldose 1-epimerase: SinmeB_2951, SinmeB_5434.
beta-D-Glucose => beta-D-Glucose 6-phosphate. ATP + beta-D-Glucose <=> ADP + beta-D-Glucose 6-phosphate (R01600, EC 2.7.1.2). Catalysed by glucokinase: SinmeB_3266.
alpha-D-Glucose 6-phosphate <=> beta-D-Glucose 6-phosphate (R02739, EC 5.3.1.9). Catalysed by glucose-6-phosphate isomerase: SinmeB_0118; glucose-6-phosphate isomerase, archaeal: SinmeB_3523, SinmeB_2384.
alpha-D-Glucose 6-phosphate <=> beta-D-Fructose 6-phosphate (R02740, EC 5.3.1.9). Catalysed by glucose-6-phosphate isomerase: SinmeB_0118; glucose-6-phosphate isomerase, archaeal: SinmeB_3523, SinmeB_2384.
D-Fructose 6-phosphate <=> D-Fructose 1,6-bisphosphate. Diphosphate + D-Fructose 6-phosphate <=> Orthophosphate + D-Fructose 1,6-bisphosphate (R00764, EC 2.7.1.90). Catalysed by diphosphate-dependent phosphofructokinase: SinmeB_2014.
Pyruvate <=> Phosphoenolpyruvate. ATP + Pyruvate + Orthophosphate <=> AMP + Phosphoenolpyruvate + Diphosphate (R00206, EC 2.7.9.1). Catalysed by pyruvate, orthophosphate dikinase: SinmeB_0546.
Acetate => Acetyl-CoA. ATP + Acetate + CoA <=> AMP + Diphosphate + Acetyl-CoA (R00235, EC 6.2.1.1). Catalysed by acetyl-CoA synthetase: SinmeB_2462, SinmeB_3093.
Acetaldehyde <=> Acetate. Acetaldehyde + NAD+ + H2O <=> Acetate + NADH + H+ (R00710, EC 1.2.1.3). Catalysed by aldehyde dehydrogenase (NAD+): SinmeB_5059, SinmeB_2333, SinmeB_3859.
Acetaldehyde <=> Acetate. Acetaldehyde + NADP+ + H2O <=> Acetate + NADPH + H+ (R00711, EC 1.2.1.-). Catalysed by aldehyde dehydrogenase: SinmeB_2178.
Ethanol <=> Acetaldehyde. Ethanol + NADP+ <=> Acetaldehyde + NADPH + H+ (R00746, EC 1.1.1.2). Catalysed by alcohol dehydrogenase (NADP+): SinmeB_2523.
Ethanol <=> Acetaldehyde. Ethanol + NAD+ <=> Acetaldehyde + NADH + H+ (R00754, EC 1.1.1.1). Catalysed by alcohol dehydrogenase: SinmeB_0584; S-(hydroxymethyl)glutathione dehydrogenase / alcohol dehydrogenase: SinmeB_4493, SinmeB_1022; alcohol dehydrogenase, propanol-preferring: SinmeB_5760, SinmeB_6211.
D-Glucose 1-phosphate <=> alpha-D-Glucose 6-phosphate (R00959, EC 5.4.2.2). Catalysed by phosphoglucomutase: SinmeB_2676; phosphomannomutase / phosphoglucomutase: SinmeB_3994.

[Compounds on the reference map, across all species]
Pyruvate; Acetyl-CoA; D-Glucose; Acetate; Oxaloacetate; Thiamin diphosphate; Phosphoenolpyruvate; Acetaldehyde; D-Fructose 6-phosphate; D-Glucose 1-phosphate; Glycerone phosphate; D-Glyceraldehyde 3-phosphate; (S)-Lactate; 3-Phospho-D-glycerate; beta-D-Glucose; 3-Phospho-D-glyceroyl phosphate; alpha-D-Glucose; D-Fructose 1,6-bisphosphate; Ethanol; 2-Phospho-D-glycerate; alpha-D-Glucose 6-phosphate; 2,3-Bisphospho-D-glycerate; beta-D-Glucose 6-phosphate; Salicin; 2-(alpha-Hydroxyethyl)thiamine diphosphate; Arbutin; Arbutin 6-phosphate; Salicin 6-phosphate; Enzyme N6-(lipoyl)lysine; Enzyme N6-(dihydrolipoyl)lysine; [Dihydrolipoyllysine-residue acetyltransferase] S-acetyldihydrolipoyllysine

The pathway described above: Glycolysis / Gluconeogenesis - Sinorhizobium meliloti BL225C
KEGG pathway smq00010
Class: Metabolism > Carbohydrate metabolism

Glycolysis is the process of converting glucose into pyruvate and generating small amounts of ATP (energy) and NADH (reducing power). It is a central pathway that produces important precursor metabolites: six-carbon compounds of glucose-6P and fructose-6P and three-carbon compounds of glycerone-P, glyceraldehyde-3P, glycerate-3P, phosphoenolpyruvate, and pyruvate. Acetyl-CoA, another important precursor metabolite, is produced by oxidative decarboxylation of pyruvate. When the enzyme genes of this pathway are examined in completely sequenced genomes, the reaction steps of three-carbon compounds from glycerone-P to pyruvate form a conserved core module, which is found in almost all organisms and which sometimes contains operon structures in bacterial genomes. Gluconeogenesis is a synthesis pathway of glucose from noncarbohydrate precursors. It is essentially a reversal of glycolysis with minor variations of alternative paths.

[Modules complete in this genome]
Glycolysis, core module involving three-carbon compounds (M00002)
Gluconeogenesis, oxaloacetate => fructose-6P (M00003)
Pyruvate oxidation, pyruvate => acetyl-CoA (M00307)

[Related pathways]
Citrate cycle (TCA cycle); Pentose phosphate pathway; Starch and sucrose metabolism; Pyruvate metabolism; Propanoate metabolism; Carbon fixation in photosynthetic organisms
